1367477.3 (emmamglass/ProbioticsAndWomensHealth): Biosynthesis of 12-, 14- and 16-membered macrolides
Organism: Bacillus infantis NRRL B-14911
3 reactions and 1 gene.
The model file names no subsystems; reactions are grouped by the subsystem or pathway that their identifiers have in BiGG, VMH, KEGG or MetaCyc, so a group may be only a fragment of its pathway.

reaction | equation | compartment | EC | gene rule | PMID
rxn04323_c: rxn04323 | YC-17 + NADPH + O2 + H+ => Neomethymycin + H2O + NADP | cytosol | 1.14.13.185 | ag:AAC68886 | -
rxn04324_c: rxn04324 | NADPH + O2 + H+ + YC-17 => Methymycin + H2O + NADP | cytosol | - | ag:AAC68886 | -
rxn04325_c: rxn04325 | Narbomycin + NADPH + O2 + H+ => Pikromycin + H2O + NADP | cytosol | - | ag:AAC68886 | -